adlupulone and adhumulone biosynthesis in Nostoc punctiforme
Subsystem of Nostoc-punctiforme (paromita98/RECONSTRUCTION-OF-GENOME-SCALE-METABOLIC-MODEL), a genome-scale metabolic model of Nostoc punctiforme. It holds 3 reactions and 1 gene.

reaction | equation | compartment | EC | gene rule | PMID
rxn00175_c0: Acetate:CoA ligase (AMP-forming) | ATP + CoA + Acetate -> PPi + H+ + AMP + Acetyl-CoA | cytosol | 6.2.1.1 | NC_010628_1_7747440_7745488 | -
rxn00226_c0: ATP:acetate adenylyltransferase | ATP + Acetate -> PPi + Acetyl adenylate | cytosol | 6.2.1.1 | NC_010628_1_7747440_7745488 | -
rxn00176_c0: acetyl adenylate:CoA acetyltransferase | CoA + Acetyl adenylate -> H+ + AMP + Acetyl-CoA | cytosol | 6.2.1.1 | NC_010628_1_7747440_7745488 | -